One subsystem of Phenylobacterium-zucineum (paromita98/RECONSTRUCTION-OF-GENOME-SCALE-METABOLIC-MODEL), a genome-scale metabolic model of Phenylobacterium zucineum: 5 reactions and 1 gene.

reaction | equation | compartment | EC | gene rule | PMID
L-tryptophan:oxygen 2,3-oxidoreductase (decyclizing) | O2 + L-Tryptophan -> N-Formylkynurenine | cytosol | 1.13.11.11, 1.13.11.52 | NC_011144_1_3353179_3353952 | -
5-hydroxy-L-tryptophan:oxygen 2,3-dioxygenase (indole-decyclizing) | O2 + 5-Hydroxy-L-tryptophan -> 5-Hydroxy-N-formylkynurenine | cytosol | 1.13.11.11, 1.13.11.52 | NC_011144_1_3353179_3353952 | -
5-hydroxytryptamine:oxygen 2,3-dioxygenase (indole-decyclizing) | O2 + Serotonin -> Formyl-5-hydroxykynurenamine | cytosol | 1.13.11.11, 1.13.11.52 | NC_011144_1_3353179_3353952 | -
melatonin:oxygen 2,3-dioxygenase (indole-decyclizing) | O2 + Melatonin -> Formyl-N-acetyl-5-methoxykynurenamine | cytosol | 1.13.11.11, 1.13.11.52 | NC_011144_1_3353179_3353952 | -
D-tryptophan:oxygen 2,3-oxidoreductase (decyclizing) | O2 + D-Tryptophan -> N-Formyl-D-kynurenine | cytosol | 1.13.11.11, 1.13.11.52 | NC_011144_1_3353179_3353952 | -

Subsystem: L-tryptophan degradation I (via anthranilate)